De Novo Triacylglycerol Biosynthesis TG(22:1(13Z)/20:1(11Z)/20:4(8Z,11Z,14Z,17Z)) (PW157762)

Organism: Bos taurus
Category: Metabolic
Propagated by homology from PW024438

Summary:
A triglyceride (TG, triacylglycerol, TAG, or triacylglyceride) is an ester derived from glycerol and three fatty acids. Triglycerides are the main constituents of body fat in humans and other animals, as well as vegetable fat. They are also present in the blood to enable the bidirectional transference of adipose fat and blood glucose from the liver, and are a major component of human skin oils. (Wikipedia) De novo biosynthesis of triglycerides is also known as the phosphatidic acid pathway, and it is mainly associated with the liver and adipose tissue. All membrane-localized enzymes are coloured dark green in the image. First, dihydroxyacetone phosphate (or glycerone phosphate) from glycolysis is used by the cytosolic enzyme glycerol-3-phosphate dehydrogenase [NAD(+)] to synthesize sn-glycerol 3-phosphate. Second, the mitochondrial outer membrane enzyme glycerol-3-phosphate acyltransferase esterifies an acyl-group to the sn-1 position of sn-glycerol 3-phosphate to form 1-acyl-sn-glycerol 3-phosphate (lysophosphatidic acid or LPA). The next three steps are localized to the endoplasmic reticulum membrane. The enzyme 1-acyl-sn-glycerol-3-phosphate acyltransferase converts LPA into phosphatidic acid (1,2-diacyl-sn-glycerol 3-phosphate) by esterifying an acyl-group to the sn-2 position of the glycerol backbone. Next, magnesium-dependent phosphatidate phosphatase catalyzes the conversion of phosphatidic acid into diacylglycerol. Last, the enzyme diacylglycerol O-acyltransferase synthesizes triacylglycerol from diacylglycerol and a fatty acyl-CoA.

Proteins:
Glycerol-3-phosphate dehydrogenase [NAD(+)], cytoplasmic (GPD1, Q5EA88)

Metabolites:
Coenzyme A; DG(22:1(13Z)/20:1(11Z)/0:0); Dihydroxyacetone phosphate; Eicosatetraenoyl-CoA; Erucoyl-CoA; Glycerol 3-phosphate; Gondoyl-CoA; Hydrogen Ion; LysoPA(22:1(13Z)/0:0); NAD; NADH; PA(22:1(13Z)/20:1(11Z)); Phosphate; TG(22:1(13Z)/20:1(11Z)/20:4(8Z,11Z,14Z,17Z)); Water

Reactions among these elements:
1. Dihydroxyacetone phosphate + NADH => Glycerol 3-phosphate + NAD; catalysed by Glycerol-3-phosphate dehydrogenase [NAD(+)], cytoplasmic (GPD1)
2. Erucoyl-CoA + Glycerol 3-phosphate => Coenzyme A + LysoPA(22:1(13Z)/0:0); catalysed by Glycerol-3-phosphate acyltransferase (GNPAT)
3. LysoPA(22:1(13Z)/0:0) + Gondoyl-CoA => Coenzyme A + PA(22:1(13Z)/20:1(11Z)); catalysed by 1-Acyl-sn-glycerol-3-phosphate acyltransferase
4. PA(22:1(13Z)/20:1(11Z)) + Water => DG(22:1(13Z)/20:1(11Z)/0:0) + Phosphate; catalysed by Phosphatidate phosphatase
5. DG(22:1(13Z)/20:1(11Z)/0:0) + Eicosatetraenoyl-CoA => TG(22:1(13Z)/20:1(11Z)/20:4(8Z,11Z,14Z,17Z)) + Coenzyme A; catalysed by Diacylglycerol O-acyltransferase